Glycosaminoglycan degradation in Vibrio vulnificus (strain YJ016)
Subsystem of Path2Models BMID000000141316, a genome-scale metabolic model of Vibrio vulnificus (strain YJ016). It holds 2 reactions and 3 genes.
The model assigns no subsystems; reactions are grouped by the KEGG pathway of their KEGG reaction, so a group may be only a fragment of its pathway. Arrows are two-way because the pipeline did not curate directions.

1. R07809_c, EC 3.2.1.52
   H2O + MNXM9280 ⇌ N-acetyl-D-galactosamine + MNXM9325  (intracellular)
   Genes: VV0942 or VV2741 or VVA1141

2. R07810_c, EC 3.2.1.52
   H2O + MNXM7904 ⇌ N-acetyl-D-galactosamine + MNXM9325  (intracellular)
   Genes: VV0942 or VV2741 or VVA1141